AGORA2 Enterococcus faecalis ATCC 35038, a genome-scale metabolic model of Enterococcus faecalis ATCC 35038: subsystems with one or two reactions

Cyanoamino acid metabolism
1. 3-cyano-L-alanine carboxy-lyase (3-aminopropiononitrile-forming) (3CALACL)
   L-3-Cyanoalanine + 2 H+ <=> 3-Aminopropiononitrile + CO2  (cytosol)
   Genes: WP_002355939.1
2. (Z)-phenylacetaldehyde-oxime hydro-lyase (PACALDOHL)
   (Z)-Phenylacetaldehyde oxime <=> Benzyl cyanide + H2O  (cytosol)
   Genes: WMK_RS07090 or WP_002355728.1

Carbon fixation pathways in prokaryotes
1. 3-Hydroxypropionyl-CoA hydro-lyase (3HPCOAHL)
   3-hydroxypropanoyl-CoA(4-) <=> H2O + acryloyl-CoA(4-)  (cytosol)
   Genes: WP_002357164.1

Aminobenzoate degradation
1. 4-Nitrophenyl phosphate phosphohydrolase (4NTPPH2), EC 3.1.3.1, 3.1.3.2, 3.1.3.41
   4-nitrophenyl phosphate(2-) + H2O => H+ + phosphate + 4-Hydroxynitrobenzene, p-Nitrophenol  (cytosol)
   Genes: WP_010717188.1 or WP_002398377.1 or WMK_RS16420

Tropane, piperidine and pyridine alkaloid biosynthesis
1. acetyl-CoA:pseudotropine O-acetyltransferase (ACCOAOAT)
   Acetyl-CoA + Pseudotropine <=> Acetylpseudotropine + CoA  (cytosol)
   Genes: WMK_RS11025
2. acyl-CoA:pseudotropine O-acyltransferase (ACOAOAT)
   Acyl coenzyme A + Pseudotropine <=> CoA + H+ + O-Acylpseudotropine  (cytosol)
   Genes: WMK_RS11025

Atrazine degradation
1. biuret amidohydrolase (BUAMDH)
   Biuret + H2O <=> Allophanate + Ammonium  (cytosol)
   Genes: WP_002354981.1 or WMK_RS16810 or WP_002371656.1 or WMK_RS17050
2. Biuret amidohydrolase (BURTADH)
   Biuret + H2O + H+ <=> CO2 + Ammonium + Urea  (cytosol)
   Genes: WMK_RS17050 or WMK_RS16810 or WP_002354981.1 or WP_002371656.1

C5-branched dibasic acid metabolism
1. (3S)-citryl-CoA oxaloacetate-lyase (acetyl-CoA-forming) (CCOAOAAL)
   (3S)-Citryl-CoA <=> Acetyl-CoA + H+ + Oxaloacetate  (cytosol)
   Genes: WP_002397646.1
2. methyloxaloacetate carboxy-lyase (2-oxobutanoate-forming) (MOACL)
   2-Oxobutanoate + CO2 <=> H+ + Methyloxaloacetate  (cytosol)
   Genes: WMK_RS07325 or WP_002355778.1

Caffeine metabolism
1. Caffeate carboxy-lyase (CFTCL)
   trans-caffeate + H+ <=> 3,4-Dihydroxystyrene + CO2  (cytosol)
   Genes: WP_002355939.1

Toluene degradation
1. 4-Carboxymethyl-4-methylbut-2-en-1,4-olide methylmutase (CMMBMM)
   4-Methylmuconolactone <=> 3-Methylmuconolactone  (cytosol)
   Genes: WP_002357268.1

Nicotine degradation
1. 2,3-Dimethylmalate pyruvate-lyase (DMMPL)
   2,3-Dimethylmalate <=> Propionate + Pyruvate  (cytosol)
   Genes: WP_002361188.1

Vitamin C metabolism
1. 2, 3-Dioxo-L-Gulonate Decarboxylase (L-Lyxonate-Forming) (DOGULND1), EC 4.1.1.-
   (4R,5S)-4,5,6-trihydroxy-2,3-dioxohexanoate + H2O => CO2 + L-lyxonate  (cytosol)
   Genes: WP_002355939.1
2. 2, 3-Dioxo-L-Gulonate Decarboxylase (L-Xylonate-Forming) (DOGULND2), EC 4.1.1.-
   (4R,5S)-4,5,6-trihydroxy-2,3-dioxohexanoate + H2O => CO2 + L-xylonate  (cytosol)
   Genes: WP_002355939.1

Heparan sulfate degradation
1. B-galactosidase (Lactulose) (GALASE_LACTL)
   H2O + Lactulose => D-Fructose + D-Galactose  (cytosol)
   Genes: 1169290.3.665_15.peg

Bile acid metabolism
1. Glycodeoxycholate hydrolysis by bile salt hydrolase (EC 3.5.1.24) (GDCABSHe)
   Glycodeoxycholic Acid + H2O => deoxycholic acid + Glycine + H+  (extracellular space)
   Genes: WP_002425767.1 or WP_002397988.1 or WP_002398986.1 or WP_002366997.1 or WP_002357562.1 or WP_002367644.1
2. Taurodeoxycholate hydrolysis by bile salt hydrolase (EC 3.5.1.24) (TDCABSHe)
   H2O + Taurodeoxycholic acid => deoxycholic acid + Taurine  (extracellular space)
   Genes: WP_002366997.1 or WP_002367644.1 or WP_002357562.1 or WP_002398986.1 or WP_002397988.1 or WP_002425767.1

Geraniol degradation
1. geranyl-diphosphate diphosphate-lyase [(3R)-linalool-forming] (GDPDPL)
   Geranyl diphosphate + H2O <=> (3R)-Linalool + Diphosphate  (cytosol)
   Genes: WP_002355823.1 or WMK_RS07505
2. geranial:NAD+ oxidoreductase (GRNLOR)
   H2O + NAD+ + trans-Citral <=> Geranic acid + 2 H+ + NADH  (cytosol)
   Genes: WMK_RS08980 or WP_002397810.1

tRNA Charging
1. glutamyl-tRNA reductase (GLUTRR), EC 1.2.1.70
   L-Glutamyl-tRNA(Glu) + H+ + NADPH => L-Glutamate 1-semialdehyde + NADP+ + tRNA (Glu)  (cytosol)
2. Glutamyl-tRNA synthetase (GLUTRS), EC 6.1.1.17
   ATP + L-glutamate + tRNA (Glu) => AMP + L-Glutamyl-tRNA(Glu) + Diphosphate  (cytosol)
   Genes: WMK_RS03915

Tetrahydrobiopterin metabolism
1. GTP Cyclohydrolase I (GTPCI), EC 3.5.4.16
   GTP + H2O => 7,8-dihydroneopterin 3-triphosphate(4-) + Formate + H+  (cytosol)
   Genes: 1169290.3.2790_1.peg

Xylene degradation
1. 2-Hydroxy-3-carboxy-6-oxo-7-methylocta-2,4-dienoate carboxy-lyase (HCMODCL)
   2-Hydroxy-3-carboxy-6-oxo-7-methylocta-2,4-dienoate + H+ <=> 2-Hydroxy-6-oxo-7-methylocta-2,4-dienoate + CO2  (cytosol)
   Genes: WP_002355939.1

Glycosphingolipid metabolism
1. Beta-Galactosidase (HMR_0819), EC 3.2.1.23
   gibberellin A1(1-) + H2O => GA2 + D-Galactose  (cytosol)
   Genes: WP_033605461.1 or WMK_RS11710 or WP_010717015.1

Biosynthesis of siderophore group nonribosomal peptides
1. isochorismatase (ICHORT), EC 3.3.2.1
   H2O + Isochorismate => 2,3-Dihydro-2,3-dihydroxybenzoate + Pyruvate  (cytosol)
   Genes: WMK_RS16920 or WP_002398192.1

Lipopolysaccharide biosynthesis
1. 3-deoxy-manno-octulosonate cytidylyltransferase (KDOCT2), EC 2.7.7.38
   CTP + 3-Deoxy-D-manno-2-octulosonate => CMP-3-deoxy-D-manno-octulosonate + Diphosphate  (cytosol)
   Genes: WMK_RS14645 or WP_002359680.1
2. dTDP-4-dehydrorhamnose reductase, reversible (TDPDRRr), EC 1.1.1.133
   dTDP-4-dehydro-6-deoxy-L-mannose(2-) + H+ + NADPH <=> dTDP-L-rhamnose + NADP+  (cytosol)
   Genes: WMK_RS13140 or WMK_RS13140

Histone phosphorylation
1. [Protein]-L-serine epimerase (LSERE)
   Protein serine <=> [Protein]-D-serine  (cytosol)
   Genes: WP_002388806.1 or WMK_RS08495
2. ATP:protein-L-histidine N(pi)-phosphotransferase (PHPT)
   ATP + Protein histidine => ADP + H+ + Protein N-pros-phosphohistidine  (cytosol)
   Genes: WP_002398460.1 or WMK_RS12420

Limonene and pinene degradation
1. cis-2-Methyl-5-isopropylhexa-2,5-dienal dehydrogenase (MIPHDDH)
   cis-2-Methyl-5-isopropylhexa-2,5-dienal + H2O + NAD+ <=> cis-2-Methyl-5-isopropylhexa-2,5-dienoic acid + 2 H+ + NADH  (cytosol)
   Genes: WMK_RS08980 or WP_002397810.1
2. trans-2-Methyl-5-isopropylhexa-2,5-dienal dehydrogenase (TMIPHDH)
   H2O + NAD+ + trans-2-Methyl-5-isopropylhexa-2,5-dienal <=> 2 H+ + NADH + trans-2-Methyl-5-isopropylhexa-2,5-dienoic acid  (cytosol)
   Genes: WMK_RS08980 or WP_002397810.1

Primary amine metabolism
1. N-Methyl-2-oxoglutaramate methylamidohydrolase (MOGMAH)
   H2O + N-Methyl-2-oxoglutaramate <=> 2-Oxoglutarate + methylammonium  (cytosol)
   Genes: WP_002365352.1 or WP_002398117.1

Chloroalkane and chloroalkene degradation
1. 3-oxopropanoate synthase (MSAS), EC 4.1.1.-
   Acetaldehyde + CO2 => H+ + 3-oxopropanoate  (cytosol)
   Genes: WP_002355939.1

Unassigned
1. Oxaloacetate Decarboxylase (OAADC), EC 1.1.1.38, 1.1.1.40, 4.1.1.-, 4.1.1.3
   H+ + Oxaloacetate => CO2 + Pyruvate  (cytosol)
   Genes: WMK_RS03635 or WMK_RS03675 or WMK_RS03670 or WMK_RS03630 or (WMK_RS07325 or WP_002355778.1)
2. ATP:(R)-Glycerate 3-Phosphotransferase Ec:2.7.1.31 (r0339)
   ATP + D-glycerate => 3-Phospho-D-glycerate + ADP + H+  (cytosol)
   Genes: WP_002356517.1 or WMK_RS15180

Oxidative phosphorylation
1. Inorganic Diphosphatase (PPA), EC 3.6.1.1
   H2O + Diphosphate => H+ + 2 phosphate  (cytosol)
   Genes: WMK_RS10785 or WP_002398300.1

Lipoate metabolism
1. RE1944 (RE1944C), EC 2.3.1.65
   ATP + Lipoate <=> lipoyl-AMP(1-) + Diphosphate  (cytosol)
   Genes: WMK_RS06135 or WMK_RS15630

ROS detoxification
1. Superoxide Dismutase (SPODM), EC 1.15.1.1
   2 H+ + 2 superoxide => Hydrogen peroxide + O2  (cytosol)
   Genes: WMK_RS05850 or WP_002361201.1
2. hydrogen peroxide reductase (thioredoxin) (THIORDXi), EC 1.11.1.7
   Hydrogen peroxide + Reduced thioredoxin => 2 H2O + Oxidized thioredoxin  (cytosol)
   Genes: WP_002369662.1 or WP_002373440.1 or WMK_RS10120

Taurine and hypotaurine metabolism
1. Hypotaurine:NAD+ Oxidoreductase (r0381)
   H2O + Hypotaurine + NAD+ <=> H+ + NADH + Taurine  (cytosol)
   Genes: WP_002354732.1
2. L-arginine:taurine amidinotransferase (TAUAT)
   L-arginine + Taurine <=> Ornithine + Taurocyamine  (cytosol)
   Genes: WMK_RS03490

CoA catabolism
1. ATP:Pantothenate 4-Phosphotransferase (r0679), EC 2.7.1.33
   N-[(R)-pantothenoyl]-L-cysteinate + ATP <=> N-((R)-4-Phosphopantothenoyl)-L-cysteine + ADP + H+  (cytosol)
   Genes: WMK_RS04545

Bile acid synthesis
1. Alcohol Dehydrogenase Bile Acid Biosynthesis (r0739)
   NAD+ + 5beta-cholestane-3alpha,7alpha,26-triol <=> H+ + NADH + 3alpha,7alpha-dihydroxy-5beta-cholestan-26-al  (cytosol)
   Genes: WMK_RS07310 or WMK_RS10895 or WP_002388614.1 or WMK_RS11805 or WP_002378260.1